phospholipid biosynthesis CL(16:0/16:0/16:0/18:1(9Z)) (PW001258)

Organism: Escherichia coli K-12 MG1655
Source: ECMDB

Proteins:
1-acyl-sn-glycerol-3-phosphate acyltransferase (plsC, b3018, P26647); Acyl carrier protein (acpP, b1094, P0A6A8); CDP-diacylglycerol--glycerol-3-phosphate 3-phosphatidyltransferase (pgsA, b1912, P0ABF8); CDP-diacylglycerol--serine O-phosphatidyltransferase (pssA, b2585, P23830); Cardiolipin synthase C (clsC, b1046, P75919); Glycerol-3-phosphate acyltransferase (plsB, b4041, P0A7A7); Glycerol-3-phosphate dehydrogenase [NAD(P)+] (gpsA, b3608, P0A6S7); Phosphatidate cytidylyltransferase (cdsA, b0175, P0ABG1); Phosphatidylglycerophosphatase A (pgpA, b0418, P18200); Phosphatidylglycerophosphatase B (pgpB, b1278, P0A924); Phosphatidylserine decarboxylase proenzyme (psd, b4160, P0A8K1)

Metabolites:
CDP-DG(19:1(9Z)/18:1(9Z)); CL(16:0/16:0/16:0/18:1(9Z)); Carbon dioxide; Coenzyme A; Cytidine monophosphate; Cytidine triphosphate; DG(19:1(9Z)/18:1(9Z)/0:0); Dihydroxyacetone phosphate; Ethanolamine; Glycerol 3-phosphate; Hydrogen ion; L-Serine; LPA(18:1(9Z)/0:0); NADP; NADPH; Octadecenoyl-CoA (N-C18:1CoA); PE(16:0/18:1(9Z)); PG(16:0/16:0); PGP(16:0/16:0); PGP(18:1(9Z)/18:1(9Z)); PS(16:0/18:1(9Z)); PS(19:iso/18:1(9Z)); Phosphate; Pyrophosphate; Stearoyl-CoA; Water

Reactions of these enzymes among the pathway's metabolites:
1. Dihydroxyacetone phosphate + Hydrogen Ion + NADPH => NADP + Glycerol 3-phosphate; enzyme: Glycerol-3-phosphate dehydrogenase [NAD(P)+] (gpsA)
2. DG(19:1(9Z)/18:1(9Z)/0:0) + Hydrogen Ion + Cytidine triphosphate => Pyrophosphate + CDP-DG(19:1(9Z)/18:1(9Z)); enzyme: Phosphatidate cytidylyltransferase (cdsA)
3. CDP-DG(19:1(9Z)/18:1(9Z)) + Glycerol 3-phosphate => Hydrogen Ion + Cytidine monophosphate + PGP(18:1(9Z)/18:1(9Z)); enzyme: CDP-diacylglycerol--glycerol-3-phosphate 3-phosphatidyltransferase (pgsA)
4. CDP-DG(19:1(9Z)/18:1(9Z)) + Glycerol 3-phosphate => PGP(16:0/16:0) + Cytidine monophosphate + Hydrogen Ion; enzyme: CDP-diacylglycerol--glycerol-3-phosphate 3-phosphatidyltransferase (pgsA)
5. PGP(16:0/16:0) + Water => PG(16:0/16:0) + Phosphate; enzyme: Phosphatidylglycerophosphatase A (pgpA), Phosphatidylglycerophosphatase B (pgpB)
6. PS(16:0/18:1(9Z)) + Hydrogen Ion => PE(16:0/18:1(9Z)) + Carbon dioxide; enzyme: Phosphatidylserine decarboxylase proenzyme (psd)
7. PG(16:0/16:0) + PE(16:0/18:1(9Z)) => Ethanolamine + CL(16:0/16:0/16:0/18:1(9Z)); enzyme: Cardiolipin synthase C (clsC)